Valine degradation in Mus musculus
Subsystem of mitoMAP (StochasticBiology/MROs), a genome-scale metabolic model of Mus musculus. It holds 6 reactions and 20 genes.

reaction | equation | compartment | EC | gene rule | PMID
VALTAm: VALTAm L-Valine + 2-Oxoglutarate --> 3-Methyl-2-oxobutanoicacid + L-Glutamate | 2-Oxoglutarate + L-Valine <=> L-Glutamate + 3-Methyl-2-oxobutanoic acid | mitochondrion | 2.6.1.42 | Bcat2 or ENSG00000105552 | -
OIVD2m: OIVD2m NAD+ + CoA + 3-Methyl-2-oxobutanoicacid -> NADH + CO2 + 2-Methylpropanoyl-CoA | NAD + CoA + 3-Methyl-2-oxobutanoic acid => NADH + CO2 + 2-Methylpropanoyl-CoA | mitochondrion | 1.2.4.4, 2.3.1.168, 1.8.1.4 | (Bckdha and Bckdhb and Dbt and Dld) or (ENSG00000248098 and ENSG00000083123 and ENSG00000137992 and ENSG00000091140) | -
r0560: r0560 2-Methylpropanoyl-CoA + Q --> 2-Methylprop-2-enoyl-CoA + QH2 | 2-Methylpropanoyl-CoA + Ubiquinone => 2-Methylprop-2-enoyl-CoA + Ubiquinol | mitochondrion | 1.3.8.1 | Acads or ENSG00000122971 | -
ECOAH12m: ECOAH12m 2-Methylprop-2-enoyl-CoA + H2O --> (S)-3-Hydroxyisobutyryl-CoA | H2O + 2-Methylprop-2-enoyl-CoA <=> (S)-3-Hydroxyisobutyryl-CoA | mitochondrion | 4.2.1.17 | Echs1 or ENSG00000127884 | -
3HBCOAHLm: 3HBCOAHLm (S)-3-Hydroxyisobutyryl-CoA + H2O --> CoA + (S)-3-Hydroxyisobutyrate | H2O + (S)-3-Hydroxyisobutyryl-CoA <=> H + CoA + 3-Hydroxy-2-methylpropanoate | mitochondrion | 3.2.1.4 | Hibch or ENSG00000198130 | -
HIBDm: HIBDm (S)-3-Hydroxyisobutyrate + NAD+ --> (S)-Methylmalonatesemialdehyde + NADH + H+ | NAD + 3-Hydroxy-2-methylpropanoate <=> H + NADH + 2-Methyl-3-oxopropanoate | mitochondrion | 1.1.1.31, 1.1.1.35 | Hibadh or Hadh or ENSG00000106049 or ENSG00000138796 | -

Genes: Bcat2, ENSG00000105552, Bckdha, Bckdhb, Dbt, Dld, ENSG00000248098, ENSG00000083123, ENSG00000137992, ENSG00000091140, Acads, ENSG00000122971, Echs1, ENSG00000127884, Hibch, ENSG00000198130, Hibadh, Hadh, ENSG00000106049, ENSG00000138796